# Tyrosine metabolism - Paenibacillus sp. S25
KEGG pathway pasb00350
Organism: Paenibacillus sp. S25 (Prokaryotes > Bacteria > Bacilli > Paenibacillus)
Genes are placed on KEGG's reference pathway by orthology. The organism may not use every step.
Only part of this genome's gene assignments is listed here.
Class: Metabolism > Amino acid metabolism

[Reactions]
  L-Tyrosine <=> 3-(4-Hydroxyphenyl)pyruvate. L-Tyrosine + 2-Oxoglutarate <=> 3-(4-Hydroxyphenyl)pyruvate + L-Glutamate (R00734, EC 2.6.1.9). Catalysed by histidinol-phosphate aminotransferase: hisC_4 (KAI37_03107).
  3,4-Dihydroxyphenylethyleneglycol <=> 3,4-Dihydroxymandelaldehyde. 3,4-Dihydroxyphenylethyleneglycol + NAD+ <=> 3,4-Dihydroxymandelaldehyde + NADH + H+ (R04880, EC 1.1.1.1). Catalysed by acetaldehyde dehydrogenase / alcohol dehydrogenase: adhE (KAI37_03246).
